One subsystem of metaCycRxns (SysBioChalmers/RAVEN), a genome-scale metabolic model of an organism or community that the file does not name: 14 reactions.

reaction | equation | compartment | EC | gene rule | PMID
(3R)-3-Hydroxybutanoyl-[acyl-carrier-protein] hydro-lyase | D-3-Hydroxydodecanoyl-[acp] -> (2E)-Dodecenoyl-[acp] + H2O | several | 2.3.1.86, 2.3.1.85, 4.2.1.59 | - | -
RXN-16614 | (2E)-Dodecenoyl-[acp] -> 3Z-dodec-3-enoyl-ACPs | several | 5.3.3.14 | - | -
RXN-16615 | 3Z-dodec-3-enoyl-ACPs + Malonyl-acyl-carrierprotein- + H+ -> 5Z-3-oxo-tetradec-5-enoyl-ACPs + Acyl carrier protein + CO2 | several | 2.3.1.179, 2.3.1.41 | - | 11566998
RXN-16616 | 5Z-3-oxo-tetradec-5-enoyl-ACPs + NADPH + H+ -> 3R-5Z-3-hydroxy-tetradec-5-enoyl-ACPs + NADP | several | 1.1.1.100 | - | -
RXN-16619 | 3R-5Z-3-hydroxy-tetradec-5-enoyl-ACPs -> 2E-5Z-tetradeca-2-5-dienoyl-ACPs + H2O | several | 4.2.1.59 | - | -
RXN-16620 | 2E-5Z-tetradeca-2-5-dienoyl-ACPs + NADH + H+ -> 5Z-tetradec-5-enoyl-ACPs + NAD | several | 1.3.1.9 | - | -
RXN-16621 | 5Z-tetradec-5-enoyl-ACPs + Malonyl-acyl-carrierprotein- + H+ -> 7Z-3-oxo-hexadec-7-enoyl-ACPs + Acyl carrier protein + CO2 | several | 2.3.1.179, 2.3.1.41 | - | 11566998
RXN-16622 | 7Z-3-oxo-hexadec-7-enoyl-ACPs + NADPH + H+ -> 3R-7Z-3-hydroxy-hexadec-7-enoyl-ACPs + NADP | several | 1.1.1.100 | - | -
RXN-16623 | 3R-7Z-3-hydroxy-hexadec-7-enoyl-ACPs -> 2E-7Z-hexadeca-2-7-dienoyl-ACPs + H2O | several | 4.2.1.59 | - | -
RXN-16624 | 2E-7Z-hexadeca-2-7-dienoyl-ACPs + NADH + H+ -> 7Z-hexadec-7-enoyl-ACPs + NAD | several | 1.3.1.9 | - | -
RXN-16625 | 7Z-hexadec-7-enoyl-ACPs + Malonyl-acyl-carrierprotein- + H+ -> 9Z-3-oxo-octadec-9-enoyl-ACPs + Acyl carrier protein + CO2 | several | 2.3.1.179, 2.3.1.41 | - | 11566998
RXN-16626 | 9Z-3-oxo-octadec-9-enoyl-ACPs + NADPH + H+ -> 3R-9Z-3-hydroxy-octadec-9-enoyl-ACPs + NADP | several | 1.1.1.100 | - | -
RXN-16627 | 3R-9Z-3-hydroxy-octadec-9-enoyl-ACPs -> 2E-9Z-octadeca-2-9-dienoyl-ACPs + H2O | several | 4.2.1.59 | - | -
RXN-16628 | 2E-9Z-octadeca-2-9-dienoyl-ACPs + NADH + H+ -> NAD + O-(S-(9Z)-octadecenoylpantetheine-4'-phosphoryl)-L-serine residue | several | 1.3.1.9 | - | -

Subsystem: oleate biosynthesis IV (anaerobic)